Cardiolipin Biosynthesis CL(18:1(9Z)/18:0/16:1(9Z)/18:0) (SMP0291875)

Organism: Mus musculus
Category: Metabolite Pathway / Metabolic

Summary:
Cardiolipin (CL) is an important component of the inner mitochondrial membrane where it constitutes about 20% of the total lipid composition. It is essential for the optimal function of numerous enzymes that are involved in mitochondrial energy metabolism (Wikipedia). Cardiolipin biosynthesis occurs mainly in the mitochondria, but there also exists an alternative synthesis route for CDP-diacylglycerol that takes place in the endoplasmic reticulum. This second route may supplement this pathway. All membrane-localized enzymes are coloured dark green in the image. First, dihydroxyacetone phosphate (or glycerone phosphate) from glycolysis is used by the cytosolic enzyme glycerol-3-phosphate dehydrogenase [NAD(+)] to synthesize sn-glycerol 3-phosphate. Second, the mitochondrial outer membrane enzyme glycerol-3-phosphate acyltransferase esterifies an acyl-group to the sn-1 position of sn-glycerol 3-phosphate to form 1-acyl-sn-glycerol 3-phosphate (lysophosphatidic acid or LPA). Third, the enzyme 1-acyl-sn-glycerol-3-phosphate acyltransferase converts LPA into phosphatidic acid (PA or 1,2-diacyl-sn-glycerol 3-phosphate) by esterifying an acyl-group to the sn-2 position of the glycerol backbone. PA is then transferred to the inner mitochondrial membrane to continue cardiolipin synthesis. Fourth, magnesium-dependent phosphatidate cytidylyltransferase catalyzes the conversion of PA into CDP-diacylglycerol. Fifth, CDP-diacylglycerol--glycerol-3-phosphate 3-phosphatidyltransferase synthesizes phosphatidylglycerophosphate (PGP). Sixth, phosphatidylglycerophosphatase and protein-tyrosine phosphatase dephosphorylates PGP to form phosphatidylglycerol (PG). Last, cardiolipin synthase catalyzes the synthesis of cardiolipin by transferring a phosphatidyl group from a second CDP-diacylglycerol to PG. It requires a divalent metal cation cofactor.

Proteins:
Glycerol-3-phosphate dehydrogenase [NAD(+)], cytoplasmic (Gpd1, P13707); Glycerol-3-phosphate dehydrogenase [NAD(+)], cytoplasmic (Gpd1, Q5DTS5); 1-Acyl-sn-glycerol-3-phosphate acyltransferase epsilon (Agpat5, Q9D1E8); 1-acyl-sn-glycerol-3-phosphate acyltransferase epsilon (Agpat5, Q8CGN6); Phosphatidate cytidylyltransferase 2 (Cds2, Q99L43); Phosphatidate cytidylyltransferase 2 (Cds2, Q6NSU1); CDP-diacylglycerol--glycerol-3-phosphate 3-phosphatidyltransferase, mitochondrial (Pgs1, Q8BHF7); CDP-diacylglycerol--glycerol-3-phosphate 3-phosphatidyltransferase, mitochondrial (Pgs1, Q8R4R7); Phosphatidylglycerophosphatase and protein-tyrosine phosphatase 1 (Ptpmt1, Q66GT5); Phosphatidylglycerophosphatase and protein-tyrosine phosphatase 1 (Ptpmt1, Q9D622); Glycerol-3-phosphate acyltransferase; Cardiolipin synthase

Genes in the diagram:
Gpam, Crls1

Metabolites:
CDP-DG(16:1(9Z)/18:0); CDP-DG(18:1(9Z)/18:0); Coenzyme A; Cytidine monophosphate; Cytidine triphosphate; Dihydroxyacetone phosphate; Glycerol 3-phosphate; Hydrogen Ion; LysoPA(18:1(9Z)/0:0); NAD; NADH; Oleoyl-CoA; PA(18:1(9Z)/18:0); PG(16:0/16:0); PGP(18:1(9Z)/18:0); Phosphate; Pyrophosphate; Stearoyl-CoA; Water

Reactions among these elements:
1. Dihydroxyacetone phosphate + NADH => Glycerol 3-phosphate + NAD; catalysed by Glycerol-3-phosphate dehydrogenase [NAD(+)], cytoplasmic (Gpd1)
2. Oleoyl-CoA + Glycerol 3-phosphate => Coenzyme A + LysoPA(18:1(9Z)/0:0); catalysed by Glycerol-3-phosphate acyltransferase (Gpam), glycerol-3-phosphate acyltransferase
3. LysoPA(18:1(9Z)/0:0) + Stearoyl-CoA => PA(18:1(9Z)/18:0) + Coenzyme A; catalysed by 1-Acyl-sn-glycerol-3-phosphate acyltransferase epsilon (Agpat5)
4. Cytidine triphosphate + PA(18:1(9Z)/18:0) => Pyrophosphate + CDP-DG(18:1(9Z)/18:0); catalysed by Phosphatidate cytidylyltransferase 2 (Cds2)
5. CDP-DG(18:1(9Z)/18:0) + Glycerol 3-phosphate => PGP(18:1(9Z)/18:0) + Cytidine monophosphate; catalysed by CDP-diacylglycerol--glycerol-3-phosphate 3-phosphatidyltransferase, mitochondrial (Pgs1)

References:
PMID 3027100, PMID 3755721, PMID 3015943, PMID 1721057, PMID 16682971, PMID 16141072